A KEGG organism pathway
Organism: Leucobacter allii (Prokaryotes > Bacteria > Actinomycetota > Leucobacter) (part 4 of 6)
Genes are placed on KEGG's reference pathway by orthology. The organism may not use every step.

Further reactions
  5-Methylphenazine-1-carboxylate <=> Pyocyanine. 5-Methylphenazine-1-carboxylate + NADH + Oxygen <=> Pyocyanine + NAD+ + CO2 + H2O (R11346, EC 1.14.13.218). Catalysed by 5-methylphenazine-1-carboxylate 1-monooxygenase: MUN78_04895.
  Dolichyl phosphate D-mannose + [Protein]-L-serine <=> (Man)1 (Ser/Thr)1. Dolichyl phosphate D-mannose + [Protein]-L-serine <=> Dolichyl phosphate + G13027 (R07620, EC 2.4.1.109). Catalysed by dolichyl-phosphate-mannose-protein mannosyltransferase: MUN78_12460.
  CTP + D-Ribitol 5-phosphate <=> CDP-ribitol. CTP + D-Ribitol 5-phosphate <=> Diphosphate + CDP-ribitol (R02921, EC 2.7.7.40). Catalysed by ribitol-5-phosphate 2-dehydrogenase (NADP+) / D-ribitol-5-phosphate cytidylyltransferase: MUN78_02250.
  5-Aminopentanoate <=> 5-Oxopentanoate. 5-Aminopentanoate + 2-Oxoglutarate <=> 5-Oxopentanoate + L-Glutamate (R02274, EC 2.6.1.48). Catalysed by 4-aminobutyrate aminotransferase / (S)-3-amino-2-methylpropionate transaminase / 5-aminovalerate transaminase: gabT, MUN78_10345, MUN78_14770.
  5-Oxopentanoate <=> Glutarate. 5-Oxopentanoate + NAD+ + H2O <=> Glutarate + NADH + H+ (R02401, EC 1.2.1.20). Catalysed by succinate-semialdehyde dehydrogenase / glutarate-semialdehyde dehydrogenase: MUN78_08200, MUN78_08675, MUN78_09525, MUN78_14440, MUN78_14775, MUN78_15995.
  Glutaryl-CoA <=> Crotonoyl-CoA. Glutaryl-CoA + Electron-transferring flavoprotein <=> Crotonoyl-CoA + Reduced electron-transferring flavoprotein + CO2 (R02488, EC 1.3.8.6). Catalysed by glutaryl-CoA dehydrogenase: MUN78_00580, MUN78_01145, MUN78_09940, MUN78_11180, MUN78_12265.
  L-2-Aminoadipate <=> 2-Oxoadipate. L-2-Aminoadipate + 2-Oxoglutarate <=> 2-Oxoadipate + L-Glutamate (R01939, EC 2.6.1.39). Catalysed by 2-aminoadipate transaminase: MUN78_14790.
  Hydroxypyruvate <=> D-Glycerate. D-Glycerate + NAD+ <=> Hydroxypyruvate + NADH + H+ (R01388, EC 1.1.1.26, 1.1.1.29). Catalysed by glyoxylate reductase: MUN78_14450; glycerate dehydrogenase: MUN78_03495.
  D-Glycerate <=> 2-Phospho-D-glycerate. D-Glycerate + ATP <=> 2-Phospho-D-glycerate + ADP (R08572, EC 2.7.1.165). Catalysed by glycerate 2-kinase: MUN78_16660.
  UDP-N-acetyl-alpha-D-glucosamine <=> UDP-3-O-(3-hydroxytetradecanoyl)-N-acetylglucosamine. (3R)-3-Hydroxytetradecanoyl-[acyl-carrier protein] + UDP-N-acetyl-alpha-D-glucosamine <=> Acyl-carrier protein + UDP-3-O-(3-hydroxytetradecanoyl)-N-acetylglucosamine (R04567, EC 2.3.1.129). Catalysed by UDP-N-acetylglucosamine acyltransferase: MUN78_02285.
  Glycolate + Oxygen <=> Glyoxylate + Hydrogen peroxide (R00475, EC 1.1.3.15). Catalysed by glycolate dehydrogenase FAD-linked subunit: MUN78_06175.
  Glyoxylate + L-Glutamate <=> 2-Oxoglutarate + Glycine. Glycine + 2-Oxoglutarate <=> Glyoxylate + L-Glutamate (R00372, EC 2.6.1.-). Catalysed by 2-aminoadipate transaminase: MUN78_14790.
  Glyoxylate <=> Glycine. L-Alanine + Glyoxylate <=> Pyruvate + Glycine (R00369, EC 2.6.1.-). Catalysed by 2-aminoadipate transaminase: MUN78_14790.
  Malonyl-[acp] methyl ester <=> 3-Ketoglutaryl-[acp] methyl ester. Malonyl-[acp] methyl ester + Malonyl-[acyl-carrier protein] <=> 3-Ketoglutaryl-[acp] methyl ester + CO2 + Acyl-carrier protein (R10115, EC 2.3.1.179). Catalysed by 3-oxoacyl-[acyl-carrier-protein] synthase II: MUN78_07485, MUN78_11370.
  3-Ketoglutaryl-[acp] methyl ester <=> 3-Hydroxyglutaryl-[acp] methyl ester. 3-Ketoglutaryl-[acp] methyl ester + NADPH + H+ <=> 3-Hydroxyglutaryl-[acp] methyl ester + NADP+ (R10116, EC 1.1.1.100). Catalysed by 3-oxoacyl-[acyl-carrier protein] reductase: MUN78_00435, MUN78_02520, MUN78_03360, MUN78_05025, fabG, MUN78_13775.
  Glutaryl-[acp] methyl ester <=> 3-Ketopimeloyl-[acp] methyl ester. Glutaryl-[acp] methyl ester + Malonyl-[acyl-carrier protein] <=> 3-Ketopimeloyl-[acp] methyl ester + CO2 + Acyl-carrier protein (R10119, EC 2.3.1.179). Catalysed by 3-oxoacyl-[acyl-carrier-protein] synthase II: MUN78_07485, MUN78_11370.
  3-Ketopimeloyl-[acp] methyl ester <=> 3-Hydroxypimeloyl-[acp] methyl ester. 3-Ketopimeloyl-[acp] methyl ester + NADPH + H+ <=> 3-Hydroxypimeloyl-[acp] methyl ester + NADP+ (R10120, EC 1.1.1.100). Catalysed by 3-oxoacyl-[acyl-carrier protein] reductase: MUN78_00435, MUN78_02520, MUN78_03360, MUN78_05025, fabG, MUN78_13775.
  Uridine <=> alpha-D-Ribose 1-phosphate. Uridine + Orthophosphate <=> Uracil + alpha-D-Ribose 1-phosphate (R01876, EC 2.4.2.3). Catalysed by uridine phosphorylase: MUN78_08685.
  Thiamin monophosphate <=> Thiamin diphosphate. ATP + Thiamin monophosphate <=> ADP + Thiamin diphosphate (R00617, EC 2.7.4.16). Catalysed by thiamine-monophosphate kinase: thiL (MUN78_08230).
  4-Hydroxy-3-polyprenylbenzoate <=> 2-Polyprenylphenol. 2-Polyprenylphenol + CO2 <=> 4-Hydroxy-3-polyprenylbenzoate (R04985, EC 4.1.1.98). Catalysed by flavin prenyltransferase: MUN78_14425.
  2-Methoxy-6-all-trans-polyprenyl-1,4-benzoquinol <=> 5-Methoxy-2-methyl-3-(all-trans-polyprenyl)benzene-1,4-diol. S-Adenosyl-L-methionine + 2-Methoxy-6-all-trans-polyprenyl-1,4-benzoquinol <=> S-Adenosyl-L-homocysteine + 5-Methoxy-2-methyl-3-(all-trans-polyprenyl)benzene-1,4-diol (R09737, EC 2.1.1.201). Catalysed by demethylmenaquinone methyltransferase / 2-methoxy-6-polyprenyl-1,4-benzoquinol methylase: MUN78_13815.
  Xylitol <=> D-Xylulose. Xylitol + NAD+ <=> D-Xylulose + NADH + H+ (R01896, EC 1.1.1.14). Catalysed by L-iditol 2-dehydrogenase: MUN78_00670, MUN78_03195.
  D-Xylulose <=> D-Xylulose 5-phosphate. ATP + D-Xylulose <=> ADP + D-Xylulose 5-phosphate (R01639, EC 2.7.1.17). Catalysed by xylulokinase: xylB (MUN78_03295), xylB (MUN78_07825).
  trans-Cinnamate <=> cis-3-(3-Carboxyethenyl)-3,5-cyclohexadiene-1,2-diol. trans-Cinnamate + Oxygen + NADH + H+ <=> cis-3-(3-Carboxyethenyl)-3,5-cyclohexadiene-1,2-diol + NAD+ (R06783, EC 1.14.12.19). Catalysed by 3-phenylpropionate/trans-cinnamate dioxygenase ferredoxin reductase component: MUN78_01400, MUN78_14435; 3-phenylpropionate/trans-cinnamate dioxygenase ferredoxin component: MUN78_06585.
  Phenylacetic acid <=> Phenylacetyl-CoA. ATP + Phenylacetic acid + CoA <=> AMP + Diphosphate + Phenylacetyl-CoA (R02539, EC 6.2.1.30). Catalysed by phenylacetate-CoA ligase: MUN78_00520.
  5-Carboxy-2-pentenoyl-CoA <=> (3S)-3-Hydroxyadipyl-CoA. 5-Carboxy-2-pentenoyl-CoA + H2O <=> (3S)-3-Hydroxyadipyl-CoA (R06942, EC 4.2.1.17). Catalysed by enoyl-CoA hydratase: MUN78_05360.
  3-Oxoadipyl-CoA <=> Succinyl-CoA. Succinyl-CoA + Acetyl-CoA <=> CoA + 3-Oxoadipyl-CoA (R00829, EC 2.3.1.16). Catalysed by acetyl-CoA acyltransferase: MUN78_07245.
  L-Leucine <=> 4-Methyl-2-oxopentanoate. L-Leucine + 2-Oxoglutarate <=> 4-Methyl-2-oxopentanoate + L-Glutamate (R01090, EC 2.6.1.42). Catalysed by branched-chain amino acid aminotransferase: MUN78_05595.
  4-Methyl-2-oxopentanoate + Thiamin diphosphate <=> 3-Methyl-1-hydroxybutyl-ThPP + CO2 (R07601, EC 1.2.4.4). Catalysed by 2-oxoisovalerate dehydrogenase E1 component subunit beta: MUN78_15760; 2-oxoisovalerate dehydrogenase E1 component: MUN78_14525.
  3-Methyl-1-hydroxybutyl-ThPP + Enzyme N6-(lipoyl)lysine <=> [Dihydrolipoyllysine-residue (2-methylpropanoyl)transferase] S-(3-methylbutanoyl)dihydrolipoyllysine + Thiamin diphosphate (R07602, EC 1.2.4.4). Catalysed by 2-oxoisovalerate dehydrogenase E1 component subunit beta: MUN78_15760; 2-oxoisovalerate dehydrogenase E1 component: MUN78_14525.
  [Dihydrolipoyllysine-residue (2-methylpropanoyl)transferase] S-(3-methylbutanoyl)dihydrolipoyllysine <=> 3-Methylbutanoyl-CoA + Enzyme N6-(dihydrolipoyl)lysine. 3-Methylbutanoyl-CoA + Enzyme N6-(dihydrolipoyl)lysine <=> CoA + [Dihydrolipoyllysine-residue (2-methylpropanoyl)transferase] S-(3-methylbutanoyl)dihydrolipoyllysine (R04097, EC 2.3.1.168). Catalysed by 2-oxoisovalerate dehydrogenase E2 component (dihydrolipoyl transacylase): MUN78_15765.
  Oxaloacetate <=> L-Aspartate. L-Aspartate + 2-Oxoglutarate <=> Oxaloacetate + L-Glutamate (R00355, EC 2.6.1.1). Catalysed by aspartate aminotransferase: MUN78_01985.
  Pyruvate <=> L-Alanine. L-Alanine + 2-Oxoglutarate <=> Pyruvate + L-Glutamate (R00258, EC 2.6.1.2). Catalysed by alanine-synthesizing transaminase: MUN78_14045.
  (6Z,9Z,12Z,15Z,18Z,21Z)-Tetracosahexaenoyl-CoA => (2E,6Z,9Z,12Z,15Z,18Z,21Z)-Tetracosaheptaenoyl-CoA. (6Z,9Z,12Z,15Z,18Z,21Z)-Tetracosahexaenoyl-CoA + Oxygen <=> (2E,6Z,9Z,12Z,15Z,18Z,21Z)-Tetracosaheptaenoyl-CoA + Hydrogen peroxide (R07934, EC 1.3.3.6). Catalysed by acyl-CoA oxidase: MUN78_11660.
  (6Z,9Z,12Z,15Z,18Z)-Tetracosapentaenoyl-CoA => (2E,6Z,9Z,12Z,15Z,18Z)-Tetracosahexaenoyl-CoA. (6Z,9Z,12Z,15Z,18Z)-Tetracosapentaenoyl-CoA + Oxygen <=> (2E,6Z,9Z,12Z,15Z,18Z)-Tetracosahexaenoyl-CoA + Hydrogen peroxide (R07950, EC 1.3.3.6). Catalysed by acyl-CoA oxidase: MUN78_11660.
  Anthraniloyl-CoA <=> 2-Methylquinolin-4-ol. Anthraniloyl-CoA + 2 Malonyl-CoA <=> 2-Methylquinolin-4-ol + 3 CO2 + 3 CoA (R12049, EC 2.3.1.-). Catalysed by acyl carrier protein: MUN78_02345, MUN78_07480.
  Indoleglycerol phosphate <=> Indole. Indoleglycerol phosphate <=> Indole + D-Glyceraldehyde 3-phosphate (R02340, EC 4.2.1.20). Catalysed by tryptophan synthase alpha chain: trpA; tryptophan synthase beta chain: trpB.
  Acetate <=> Acetyl-CoA. ATP + Acetate + CoA <=> AMP + Diphosphate + Acetyl-CoA (R00235, EC 6.2.1.1). Catalysed by acetyl-CoA synthetase: MUN78_00405, acs (MUN78_09290), acs (MUN78_12720).
  2-Amino-3-carboxymuconate semialdehyde <=> 2-Aminomuconate semialdehyde. 2-Amino-3-carboxymuconate semialdehyde <=> 2-Aminomuconate semialdehyde + CO2 (R04323, EC 4.1.1.45). Catalysed by aminocarboxymuconate-semialdehyde decarboxylase: MUN78_00485, MUN78_00880.
  5,10-Methylenetetrahydrofolate <=> 5-Methyltetrahydrofolate. 5-Methyltetrahydrofolate + NAD+ <=> 5,10-Methylenetetrahydrofolate + NADH + H+ (R07168, EC 1.5.1.54). Catalysed by methylenetetrahydrofolate reductase (NADH): MUN78_00765, MUN78_05210.
  2-Oxo-3-hydroxy-4-phosphobutanoate <=> O-Phospho-4-hydroxy-L-threonine. O-Phospho-4-hydroxy-L-threonine + 2-Oxoglutarate <=> 2-Oxo-3-hydroxy-4-phosphobutanoate + L-Glutamate (R05085, EC 2.6.1.52). Catalysed by phosphoserine aminotransferase: serC.
  4-Methylaminobutyrate <=> Succinate semialdehyde. 4-Methylaminobutyrate + Oxygen + H2O <=> Succinate semialdehyde + Methylamine + Hydrogen peroxide (R10101, EC 1.5.3.21). Catalysed by 4-methylaminobutanoate oxidase (methylamine-forming): MUN78_01725.
  IMP <=> Inosine. IMP + H2O <=> Inosine + Orthophosphate (R01126, EC 3.1.3.5). Catalysed by 5'-nucleotidase: MUN78_13645.
  AMP <=> Adenosine. AMP + H2O <=> Adenosine + Orthophosphate (R00183, EC 3.1.3.5). Catalysed by 5'-nucleotidase: MUN78_13645.
  Inosine <=> Hypoxanthine. Inosine + Orthophosphate <=> Hypoxanthine + alpha-D-Ribose 1-phosphate (R01863, EC 2.4.2.1). Catalysed by purine-nucleoside phosphorylase: MUN78_01820.
  Thiamin monophosphate <=> Thiamine. Thiamin monophosphate + H2O <=> Thiamine + Orthophosphate (R02135, EC 3.1.3.100). Catalysed by ribosome biogenesis GTPase / thiamine phosphate phosphatase: rsgA (MUN78_09075).
  2-trans,6-trans-Farnesal <=> Farnesoic acid. 2-trans,6-trans-Farnesal + NAD+ + H2O <=> Farnesoic acid + NADH + H+ (R08146, EC 1.2.1.3). Catalysed by aldehyde dehydrogenase (NAD+): MUN78_01350, MUN78_02045, MUN78_02470.
  Maleamate <=> Maleic acid. Maleic acid + Ammonia <=> Maleamate + H2O (R03540, EC 3.5.1.107). Catalysed by maleamate amidohydrolase: MUN78_08695.
  Maleic acid <=> Fumarate (R01087, EC 5.2.1.1). Catalysed by maleate isomerase: MUN78_14830.
  L-Threonine <=> 2-Oxobutanoate. L-Threonine <=> 2-Oxobutanoate + Ammonia (R00996, EC 4.3.1.19). Catalysed by threonine dehydratase: ilvA.
  Ammonia <=> L-Glutamine. ATP + L-Glutamate + Ammonia <=> ADP + Orthophosphate + L-Glutamine (R00253, EC 6.3.1.2). Catalysed by glutamine synthetase: MUN78_04180, glnA (MUN78_07345), glnA (MUN78_07355), MUN78_10620.
  Very-long-chain acyl-CoA <=> Very-long-chain alpha-carboxyacyl-CoA. ATP + Very-long-chain acyl-CoA + HCO3- <=> ADP + Orthophosphate + Very-long-chain alpha-carboxyacyl-CoA (R13256, EC 6.4.1.-). Catalysed by acetyl-CoA/propionyl-CoA/long-chain acyl-CoA carboxylase, biotin carboxylase, biotin carboxyl carrier protein: MUN78_13170; propionyl-CoA/long-chain acyl-CoA carboxylase carboxyl transferase subunit: MUN78_13050.
  (2R)-3-Sulfolactate <=> 3-Sulfopyruvate. (2R)-3-Sulfolactate + NAD+ <=> 3-Sulfopyruvate + NADH + H+ (R07136, EC 1.1.1.37). Catalysed by malate dehydrogenase: MUN78_09100.
  L-Aspartate 4-semialdehyde <=> L-2,4-Diaminobutanoate. L-Glutamate + L-Aspartate 4-semialdehyde <=> 2-Oxoglutarate + L-2,4-Diaminobutanoate (R06977, EC 2.6.1.76). Catalysed by diaminobutyrate-2-oxoglutarate transaminase: ectB (MUN78_03470).
  Propanoyl-CoA <=> Propenoyl-CoA. Propanoyl-CoA + Oxygen <=> Propenoyl-CoA + Hydrogen peroxide (R12356, EC 1.3.3.6). Catalysed by acyl-CoA oxidase: MUN78_11660.
  3-Oxopropanoate <=> Acetyl-CoA. 3-Oxopropanoate + CoA + NAD+ <=> Acetyl-CoA + CO2 + NADH + H+ (R00705, EC 1.2.1.18, 1.2.1.27). Catalysed by malonate-semialdehyde dehydrogenase (acetylating) / methylmalonate-semialdehyde dehydrogenase: MUN78_01875, MUN78_15860.
  3-Oxopropanoate <=> Acetyl-CoA. 3-Oxopropanoate + CoA + NADP+ <=> Acetyl-CoA + CO2 + NADPH + H+ (R00706, EC 1.2.1.18). Catalysed by malonate-semialdehyde dehydrogenase (acetylating) / methylmalonate-semialdehyde dehydrogenase: MUN78_01875, MUN78_15860.
  Reduced FMN <=> FMN. Reduced FMN + NAD+ <=> FMN + NADH + H+ (R05705, EC 1.5.1.36). Catalysed by flavin reductase (NADH): MUN78_13535.
  2-Hydroxy-5-carboxymethylmuconate semialdehyde <=> 5-Carboxymethyl-2-hydroxymuconate. 2-Hydroxy-5-carboxymethylmuconate semialdehyde + NAD+ + H2O <=> 5-Carboxymethyl-2-hydroxymuconate + NADH + H+ (R04418, EC 1.2.1.60). Catalysed by 5-carboxymethyl-2-hydroxymuconic-semialdehyde dehydrogenase: MUN78_09850.
  3-Aminopropanal <=> beta-Alanine. 3-Aminopropanal + NAD+ + H2O <=> beta-Alanine + NADH + H+ (R00904, EC 1.2.1.3). Catalysed by aldehyde dehydrogenase (NAD+): MUN78_01350, MUN78_02045, MUN78_02470.
  L-Glutamate + L-Cysteine <=> gamma-L-Glutamyl-L-cysteine. ATP + L-Glutamate + L-Cysteine <=> ADP + Orthophosphate + gamma-L-Glutamyl-L-cysteine (R00894, EC 6.3.2.2). Catalysed by glutamate---cysteine ligase / carboxylate-amine ligase: MUN78_05605, MUN78_06265, MUN78_10850.
  1D-myo-Inositol 3-phosphate <=> myo-Inositol. 1D-myo-Inositol 3-phosphate + H2O <=> myo-Inositol + Orthophosphate (R01187, EC 3.1.3.25). Catalysed by myo-inositol-1(or 4)-monophosphatase: MUN78_04780.
  L-Arginine <=> Agmatine. L-Arginine <=> Agmatine + CO2 (R00566, EC 4.1.1.19). Catalysed by arginine decarboxylase: MUN78_08925, MUN78_09910.
  N4-Acetylaminobutanal <=> 4-Acetamidobutanoate. N4-Acetylaminobutanal + NAD+ + H2O <=> 4-Acetamidobutanoate + NADH + H+ (R05050, EC 1.2.1.3). Catalysed by aldehyde dehydrogenase (NAD+): MUN78_01350, MUN78_02045, MUN78_02470.
  gamma-Glutamyl-gamma-aminobutyraldehyde <=> 4-(L-gamma-Glutamylamino)butanoate. gamma-Glutamyl-gamma-aminobutyraldehyde + NAD+ + H2O <=> 4-(L-gamma-Glutamylamino)butanoate + NADH + H+ (R07417, EC 1.2.1.99). Catalysed by 4-(gamma-glutamylamino)butanal dehydrogenase: MUN78_13390.
  gamma-Glutamyl-gamma-aminobutyraldehyde <=> 4-(L-gamma-Glutamylamino)butanoate. gamma-Glutamyl-gamma-aminobutyraldehyde + NADP+ + H2O <=> 4-(L-gamma-Glutamylamino)butanoate + NADPH + H+ (R07418, EC 1.2.1.99). Catalysed by 4-(gamma-glutamylamino)butanal dehydrogenase: MUN78_13390.
  D-Galactose <=> alpha-D-Galactose (R10619, EC 5.1.3.3). Catalysed by aldose 1-epimerase: MUN78_15720.
  1-Acyl-sn-glycerol 3-phosphate <=> Phosphatidate. Phosphatidate + CoA <=> 1-Acyl-sn-glycerol 3-phosphate + Acyl-CoA (R02241, EC 2.3.1.51). Catalysed by 1-acyl-sn-glycerol-3-phosphate acyltransferase: MUN78_03545, MUN78_05745.
  2,5-Dioxopentanoate <=> 2-Oxoglutarate. 2,5-Dioxopentanoate + NADP+ + H2O <=> 2-Oxoglutarate + NADPH + H+ (R00264, EC 1.2.1.3). Catalysed by aldehyde dehydrogenase (NAD+): MUN78_01350, MUN78_02045, MUN78_02470.
  (S)-1-Pyrroline-5-carboxylate <=> L-Proline. L-Proline + NAD+ <=> (S)-1-Pyrroline-5-carboxylate + NADH + H+ (R01248, EC 1.5.1.2). Catalysed by pyrroline-5-carboxylate reductase: proC.
  Ectoine <=> N(alpha)-Acetyl-L-2,4-diaminobutyrate. Ectoine + H2O <=> N(alpha)-Acetyl-L-2,4-diaminobutyrate (R09800, EC 3.5.4.44). Catalysed by ectoine hydrolase: MUN78_14795.
  Phosphatidate <=> CDP-diacylglycerol. CTP + Phosphatidate <=> Diphosphate + CDP-diacylglycerol (R01799, EC 2.7.7.41). Catalysed by phosphatidate cytidylyltransferase: MUN78_08605.
  L-Arogenate <=> L-Phenylalanine. L-Arogenate <=> L-Phenylalanine + H2O + CO2 (R00691, EC 4.2.1.51). Catalysed by prephenate dehydratase: pheA.
  O-Acetyl-L-serine + Hydrogen sulfide <=> L-Cysteine. O-Acetyl-L-serine + Hydrogen sulfide <=> L-Cysteine + Acetate (R00897, EC 2.5.1.47). Catalysed by cysteine synthase: cysK (MUN78_10470).
  Betaine aldehyde <=> Betaine. Betaine aldehyde + NAD+ + H2O <=> Betaine + NADH + 2 H+ (R02565, EC 1.2.1.8). Catalysed by betaine-aldehyde dehydrogenase: MUN78_14410.
  Betaine aldehyde <=> Betaine. Betaine aldehyde + NADP+ + H2O <=> Betaine + NADPH + 2 H+ (R02566, EC 1.2.1.8). Catalysed by betaine-aldehyde dehydrogenase: MUN78_14410.
  D-Glucose 1-phosphate <=> D-Glucose 6-phosphate (R08639, EC 5.4.2.2). Catalysed by phosphoglucomutase: MUN78_13590.
  UDP-N-acetyl-alpha-D-glucosamine <=> UDP-N-acetyl-D-mannosamine (R00420, EC 5.1.3.14). Catalysed by UDP-N-acetylglucosamine 2-epimerase (non-hydrolysing): wecB (MUN78_09360).
  Hexadecanoic acid <=> Palmitoyl-CoA. ATP + Hexadecanoic acid + CoA <=> AMP + Palmitoyl-CoA + Diphosphate (R01280, EC 6.2.1.3). Catalysed by long-chain-fatty-acid---CoA ligase: MUN78_05740, MUN78_12255.
  D-Ribose 5-phosphate <=> 5-Phospho-alpha-D-ribose 1-diphosphate. ATP + D-Ribose 5-phosphate <=> AMP + 5-Phospho-alpha-D-ribose 1-diphosphate (R01049, EC 2.7.6.1). Catalysed by ribose-phosphate pyrophosphokinase: MUN78_09875.
  2-Oxoadipate <=> Glutaryl-CoA. 2-Oxoadipate + CoA + NAD+ <=> Glutaryl-CoA + CO2 + NADH + H+ (R01933, EC 1.2.1.-). Catalysed by dihydrolipoyl dehydrogenase: lpdA.
  3-Dehydroshikimate <=> 3,4-Dihydroxybenzoate. 3-Dehydroshikimate <=> 3,4-Dihydroxybenzoate + H2O (R01627, EC 4.2.1.118). Catalysed by 3-dehydroshikimate dehydratase: MUN78_01200.
  Malonyl-[acyl-carrier protein] + Hexadecanoyl-[acp] <=> 3-Oxostearoyl-[acp]. Hexadecanoyl-[acp] + Malonyl-[acyl-carrier protein] <=> 3-Oxostearoyl-[acp] + Acyl-carrier protein + CO2 (R07762, EC 2.3.1.179). Catalysed by 3-oxoacyl-[acyl-carrier-protein] synthase II: MUN78_07485, MUN78_11370.
  3-Oxostearoyl-[acp] <=> (3R)-3-Hydroxyoctadecanoyl-[acyl-carrier protein]. 3-Oxostearoyl-[acp] + NADPH + H+ <=> (3R)-3-Hydroxyoctadecanoyl-[acyl-carrier protein] + NADP+ (R07763, EC 1.1.1.100). Catalysed by 3-oxoacyl-[acyl-carrier protein] reductase: MUN78_00435, MUN78_02520, MUN78_03360, MUN78_05025, fabG, MUN78_13775.
  Octanoic acid <=> [Lipoyl-carrier protein E2]-N6-octanoyl-L-lysine. ATP + Octanoic acid + Lipoyl-carrier protein E2 <=> [Lipoyl-carrier protein E2]-N6-octanoyl-L-lysine + AMP + Diphosphate (R12429, EC 6.3.1.20). Catalysed by lipoate---protein ligase: MUN78_14355.
  Acetoacetyl-CoA <=> Acetoacetate. Succinyl-CoA + Acetoacetate <=> Succinate + Acetoacetyl-CoA (R00410, EC 2.8.3.5). Catalysed by 3-oxoacid CoA-transferase subunit A: MUN78_13905; 3-oxoacid CoA-transferase subunit B: MUN78_13900.
  3-Oxopropanoate <=> beta-Alanine. beta-Alanine + 2-Oxoglutarate <=> 3-Oxopropanoate + L-Glutamate (R00908, EC 2.6.1.19, 2.6.1.55). Catalysed by 4-aminobutyrate aminotransferase / (S)-3-amino-2-methylpropionate transaminase / 5-aminovalerate transaminase: gabT, MUN78_10345, MUN78_14770; taurine---2-oxoglutarate transaminase: MUN78_01880, MUN78_02020.
  Propanoyl-CoA <=> 2-Methylacetoacetyl-CoA. Propanoyl-CoA + Acetyl-CoA <=> CoA + 2-Methylacetoacetyl-CoA (R00927, EC 2.3.1.16). Catalysed by acetyl-CoA acyltransferase: MUN78_07245.
  Propanoyl-CoA <=> Enzyme N6-(S-propyldihydrolipoyl)lysine. Propanoyl-CoA + Enzyme N6-(dihydrolipoyl)lysine <=> CoA + Enzyme N6-(S-propyldihydrolipoyl)lysine (R10998, EC 2.3.1.168). Catalysed by 2-oxoisovalerate dehydrogenase E2 component (dihydrolipoyl transacylase): MUN78_15765.
  2,5-Dichloro-4-oxohex-2-enedioate <=> 2,5-Dichloro-carboxymethylenebut-2-en-4-olide. 2,5-Dichloro-carboxymethylenebut-2-en-4-olide + H2O <=> 2,5-Dichloro-4-oxohex-2-enedioate (R06835, EC 3.1.1.45). Catalysed by carboxymethylenebutenolidase: MUN78_11890.
  Fumarate <=> L-Aspartate. L-Aspartate <=> Fumarate + Ammonia (R00490, EC 4.3.1.1). Catalysed by aspartate ammonia-lyase: MUN78_04660.
  L-Glutamate <=> L-Glutamine. L-Glutamine + H2O <=> L-Glutamate + Ammonia (R00256, EC 3.5.1.2, 6.3.5.5). Catalysed by glutaminase: glsA (MUN78_16060); carbamoyl-phosphate synthase large subunit: carB; carbamoyl-phosphate synthase small subunit: carA; phosphoribosylformylglycinamidine synthase subunit PurQ / glutaminase: purQ.
  L-Glutamate <=> D-Glutamate (R00260, EC 5.1.1.3). Catalysed by glutamate racemase: murI (MUN78_08365).
  2-Oxoglutarate <=> L-Glutamate. 2 L-Glutamate + NADP+ <=> L-Glutamine + 2-Oxoglutarate + NADPH + H+ (R00114, EC 1.4.1.13). Catalysed by glutamate synthase (NADPH) large chain: gltB; glutamate synthase (NADPH) small chain: MUN78_06375.
  L-Glutamate <=> (S)-1-Pyrroline-5-carboxylate. (S)-1-Pyrroline-5-carboxylate + NAD+ + 2 H2O <=> L-Glutamate + NADH + H+ (R00707, EC 1.2.1.88). Catalysed by RHH-type transcriptional regulator, proline utilization regulon repressor / proline dehydrogenase / delta 1-pyrroline-5-carboxylate dehydrogenase: MUN78_16340.
  2-Oxoglutarate <=> L-Glutamate. L-Glutamate + NAD+ + H2O <=> 2-Oxoglutarate + Ammonia + NADH + H+ (R00243, EC 1.4.1.2). Catalysed by glutamate dehydrogenase: MUN78_00935.
  (4R)-4-Hydroxy-2-oxoglutarate <=> L-erythro-4-Hydroxyglutamate. L-erythro-4-Hydroxyglutamate + 2-Oxoglutarate <=> (4R)-4-Hydroxy-2-oxoglutarate + L-Glutamate (R05052, EC 2.6.1.1). Catalysed by aspartate aminotransferase: MUN78_01985.
  L-erythro-4-Hydroxyglutamate <=> L-1-Pyrroline-3-hydroxy-5-carboxylate. L-1-Pyrroline-3-hydroxy-5-carboxylate + NAD+ + 2 H2O <=> L-erythro-4-Hydroxyglutamate + NADH + H+ (R04444, EC 1.2.1.88). Catalysed by RHH-type transcriptional regulator, proline utilization regulon repressor / proline dehydrogenase / delta 1-pyrroline-5-carboxylate dehydrogenase: MUN78_16340.
  L-erythro-4-Hydroxyglutamate <=> L-1-Pyrroline-3-hydroxy-5-carboxylate. L-1-Pyrroline-3-hydroxy-5-carboxylate + NADP+ + 2 H2O <=> L-erythro-4-Hydroxyglutamate + NADPH + H+ (R04445, EC 1.2.1.88). Catalysed by RHH-type transcriptional regulator, proline utilization regulon repressor / proline dehydrogenase / delta 1-pyrroline-5-carboxylate dehydrogenase: MUN78_16340.
  L-erythro-4-Hydroxyglutamate <=> L-4-Hydroxyglutamate semialdehyde. L-erythro-4-Hydroxyglutamate + NADH + H+ <=> L-4-Hydroxyglutamate semialdehyde + NAD+ + H2O (R05051, EC 1.2.1.88). Catalysed by RHH-type transcriptional regulator, proline utilization regulon repressor / proline dehydrogenase / delta 1-pyrroline-5-carboxylate dehydrogenase: MUN78_16340.
  Glyoxylate <=> Glycolate. Glycolate + Acceptor <=> Glyoxylate + Reduced acceptor (R00476, EC 1.1.99.14). Catalysed by glycolate dehydrogenase FAD-linked subunit: MUN78_06175.
  Pyridoxine <=> Pyridoxine phosphate. ATP + Pyridoxine <=> ADP + Pyridoxine phosphate (R01909, EC 2.7.1.35). Catalysed by pyridoxine kinase: pdxY (MUN78_06170).
  Hydroxypyruvate <=> 2-Hydroxy-3-oxopropanoate (R01394, EC 5.3.1.22). Catalysed by hydroxypyruvate isomerase: MUN78_15940.
  Glycine <=> L-Threonine. L-Threonine <=> Glycine + Acetaldehyde (R00751, EC 4.1.2.48). Catalysed by threonine aldolase: MUN78_00110.
  alpha-Aminopropiononitrile <=> Alanine. alpha-Aminopropiononitrile + 2 H2O <=> Alanine + Ammonia (R03542, EC 3.5.5.1). Catalysed by nitrilase: MUN78_09180.
  gamma-Amino-gamma-cyanobutanoate <=> Glutamate. gamma-Amino-gamma-cyanobutanoate + 2 H2O <=> Glutamate + Ammonia (R01887, EC 3.5.5.1). Catalysed by nitrilase: MUN78_09180.
  Acetate <=> Acetyl adenylate. ATP + Acetate <=> Diphosphate + Acetyl adenylate (R00316, EC 6.2.1.1). Catalysed by acetyl-CoA synthetase: MUN78_00405, acs.
  Acetyl adenylate <=> Acetyl-CoA. Acetyl adenylate + CoA <=> AMP + Acetyl-CoA (R00236, EC 6.2.1.1). Catalysed by acetyl-CoA synthetase: MUN78_00405, acs.
  Acetaldehyde <=> Acetate. Acetaldehyde + NAD+ + H2O <=> Acetate + NADH + H+ (R00710, EC 1.2.1.3). Catalysed by aldehyde dehydrogenase (NAD+): MUN78_01350, MUN78_02045, MUN78_02470.
  Acetaldehyde <=> Acetate. Acetaldehyde + NADP+ + H2O <=> Acetate + NADPH + H+ (R00711, EC 1.2.1.-). Catalysed by aldehyde dehydrogenase: MUN78_05615.
  Pyruvate <=> Acetyl-CoA. Pyruvate + CoA + NAD+ <=> Acetyl-CoA + CO2 + NADH + H+ (R00209, EC 1.2.1.104). Catalysed by pyruvate dehydrogenase E1 component: aceE (MUN78_07460); dihydrolipoyl dehydrogenase: lpdA; pyruvate dehydrogenase E2 component (dihydrolipoyllysine-residue acetyltransferase): sucB (MUN78_07330), MUN78_14515.
  Pyruvate <=> L-Cysteine. L-Cysteine + H2O <=> Hydrogen sulfide + Pyruvate + Ammonia (R00782, EC 4.4.1.13). Catalysed by cysteine-S-conjugate beta-lyase: MUN78_11200, MUN78_13125.
  L-Cystine <=> Thiocysteine. L-Cystine + H2O <=> Pyruvate + Ammonia + Thiocysteine (R02408, EC 4.4.1.13). Catalysed by cysteine-S-conjugate beta-lyase: MUN78_11200, MUN78_13125.
  L-Cysteate <=> 3-Sulfopyruvate. L-Cysteate + 2-Oxoglutarate <=> 3-Sulfopyruvate + L-Glutamate (R02433, EC 2.6.1.1). Catalysed by aspartate aminotransferase: MUN78_01985.
  D-Alanine <=> D-Alanyl-D-alanine. ATP + 2 D-Alanine <=> ADP + Orthophosphate + D-Alanyl-D-alanine (R01150, EC 6.3.2.4). Catalysed by D-alanine-D-alanine ligase: MUN78_08270.
  Pyruvate <=> Mercaptopyruvate. Mercaptopyruvate + Thioredoxin <=> Hydrogen sulfide + Pyruvate + Thioredoxin disulfide (R03105, EC 2.8.1.2). Catalysed by thiosulfate/3-mercaptopyruvate sulfurtransferase: MUN78_13565.
  Pyruvate <=> Acetate. Pyruvate + Ubiquinone + H2O <=> Acetate + Ubiquinol + CO2 (R03145, EC 1.2.5.1). Catalysed by pyruvate dehydrogenase (quinone): poxB (MUN78_10555).
  3-Sulfinylpyruvate <=> 3-Sulfino-L-alanine. 3-Sulfino-L-alanine + 2-Oxoglutarate <=> 3-Sulfinylpyruvate + L-Glutamate (R02619, EC 2.6.1.1). Catalysed by aspartate aminotransferase: MUN78_01985.
  L-Cysteine + [Enzyme]-cysteine <=> [Enzyme]-S-sulfanylcysteine. [Enzyme]-cysteine + L-Cysteine <=> [Enzyme]-S-sulfanylcysteine + L-Alanine (R07460, EC 2.8.1.7). Catalysed by cysteine desulfurase: MUN78_08565, MUN78_10775.
  3-Sulfino-L-alanine <=> Hypotaurine. 3-Sulfino-L-alanine <=> Hypotaurine + CO2 (R02466, EC 4.1.1.15). Catalysed by glutamate decarboxylase: MUN78_00145.
  Taurine <=> L-Cysteate. L-Cysteate <=> Taurine + CO2 (R01682, EC 4.1.1.15). Catalysed by glutamate decarboxylase: MUN78_00145.
  Taurine <=> Sulfoacetaldehyde. Taurine + 2-Oxoglutarate <=> Sulfoacetaldehyde + L-Glutamate (R01684, EC 2.6.1.55). Catalysed by taurine---2-oxoglutarate transaminase: MUN78_01880, MUN78_02020.
  Mercaptopyruvate <=> L-Cysteine. L-Cysteine + 2-Oxoglutarate <=> Mercaptopyruvate + Glutamate (R00896, EC 2.6.1.1). Catalysed by aspartate aminotransferase: MUN78_01985.
  Phosphoenolpyruvate <=> Pyruvate. Nucleoside triphosphate + Pyruvate <=> NDP + Phosphoenolpyruvate (R02320, EC 2.7.1.40). Catalysed by pyruvate kinase: pyk.
  Phosphoenolpyruvate <=> Enolpyruvoyl-2-diphospho-5'-guanosine. Phosphoenolpyruvate + GTP <=> Enolpyruvoyl-2-diphospho-5'-guanosine + Diphosphate (R12646, EC 2.7.7.105). Catalysed by 2-phospho-L-lactate/phosphoenolpyruvate guanylyltransferase: MUN78_02055.
  Enolpyruvoyl-2-diphospho-5'-guanosine <=> Dehydro coenzyme F420-0. Enolpyruvoyl-2-diphospho-5'-guanosine + 7,8-Didemethyl-8-hydroxy-5-deazariboflavin <=> GMP + Dehydro coenzyme F420-0 (R12648, EC 2.7.8.28). Catalysed by LPPG:FO 2-phospho-L-lactate transferase: MUN78_01995.
  Dehydro coenzyme F420-0 <=> Coenzyme F420-0. Coenzyme F420-0 + FMN <=> Dehydro coenzyme F420-0 + Reduced FMN (R12720, EC 1.3.8.17). Catalysed by dehydro coenzyme F420 reductase / coenzyme F420-0:L-glutamate ligase / coenzyme F420-1:gamma-L-glutamate ligase: cofE.
  Oxaloacetate <=> L-Aspartate. L-Aspartate + H2O + Oxygen <=> Oxaloacetate + Ammonia + Hydrogen peroxide (R00357, EC 1.4.3.16). Catalysed by L-aspartate oxidase: MUN78_10785.
  Glyoxylate <=> Glycolate. Glycolate + NAD+ <=> Glyoxylate + NADH + H+ (R00717, EC 1.1.1.26, 1.1.1.29). Catalysed by glyoxylate reductase: MUN78_14450; glycerate dehydrogenase: MUN78_03495.
  2-Oxoglutarate <=> Succinyl-CoA. 2-Oxoglutarate + CoA + NAD+ <=> Succinyl-CoA + CO2 + NADH + H+ (R08549, EC 1.2.1.105). Catalysed by dihydrolipoyl dehydrogenase: lpdA; multifunctional 2-oxoglutarate metabolism enzyme: MUN78_04210.
  D-Glutamate <=> D-Glutamine. D-Glutamine + H2O <=> D-Glutamate + Ammonia (R01579, EC 3.5.1.2). Catalysed by glutaminase: glsA; phosphoribosylformylglycinamidine synthase subunit PurQ / glutaminase: purQ.
  5'-Methylthioadenosine <=> 5'-S-Methyl-5'-thioinosine. 5'-Methylthioadenosine + H2O <=> 5'-S-Methyl-5'-thioinosine + Ammonia (R09660, EC 3.5.4.31). Catalysed by 5-methylthioadenosine/S-adenosylhomocysteine deaminase: MUN78_02525.
  Succinate semialdehyde <=> 2,4-Dihydroxyhept-2-enedioate. Succinate semialdehyde + Pyruvate <=> 2,4-Dihydroxyhept-2-enedioate (R01647, EC 4.1.2.52). Catalysed by 4-hydroxy-2-oxoheptanedioate aldolase: MUN78_09835, MUN78_14985.
  2-Hydroxy-6-oxoocta-2,4,7-trienoate <=> 3-Vinylcatechol. 3-Vinylcatechol + Oxygen <=> 2-Hydroxy-6-oxoocta-2,4,7-trienoate (R05404, EC 1.13.11.2). Catalysed by catechol 2,3-dioxygenase: MUN78_00860.
  2-Methylprop-2-enoyl-CoA <=> (S)-3-Hydroxyisobutyryl-CoA. 2-Methylprop-2-enoyl-CoA + H2O <=> (S)-3-Hydroxyisobutyryl-CoA (R04224, EC 4.2.1.17). Catalysed by enoyl-CoA hydratase: MUN78_05360.
  (S)-3-Hydroxyisobutyrate <=> (S)-Methylmalonate semialdehyde. (S)-3-Hydroxyisobutyrate + NAD+ <=> (S)-Methylmalonate semialdehyde + NADH + H+ (R05066, EC 1.1.1.31). Catalysed by 3-hydroxyisobutyrate dehydrogenase: MUN78_14655.
  (S)-Methylmalonate semialdehyde <=> Propanoyl-CoA. (S)-Methylmalonate semialdehyde + CoA + NAD+ <=> Propanoyl-CoA + CO2 + NADH + H+ (R00935, EC 1.2.1.27). Catalysed by malonate-semialdehyde dehydrogenase (acetylating) / methylmalonate-semialdehyde dehydrogenase: MUN78_01875, MUN78_15860.
  (S)-Methylmalonate semialdehyde <=> Methylmalonate. (S)-Methylmalonate semialdehyde + NAD+ + H2O <=> Methylmalonate + NADH + H+ (R03869, EC 1.2.1.3). Catalysed by aldehyde dehydrogenase (NAD+): MUN78_01350, MUN78_02045, MUN78_02470.

This pathway is Metabolic pathways - Leucobacter allii.
KEGG pathway lall01100
